Pyrimidine synthesis in Serratia liquefaciens ATCC 27592
Subsystem of AGORA 1.03 Serratia liquefaciens ATCC 27592, a genome-scale metabolic model of Serratia liquefaciens ATCC 27592. It holds 24 reactions and 21 genes.

1. Carbamoyl-Phosphate Synthase (Glutamine-Hydrolysing) (CBPS), EC 6.3.5.5
   2 ATP + L-glutamine + H2O + Bicarbonate => 2 ADP + Carbamoyl phosphate + L-glutamate(1-) + 2 H+ + phosphate  (cytosol)
   Genes: g.210587.CDS.4788 or g.210587.CDS.372

2. aspartate carbamoyltransferase (ASPCT), EC 2.1.3.2
   L-aspartate(1-) + Carbamoyl phosphate => N-Carbamoyl-L-aspartate + H+ + phosphate  (cytosol)
   Genes: g.210587.CDS.883 or g.210587.CDS.702

3. Dihydroorotase (DHORTS), EC 3.5.2.3
   (S)-dihydroorotate + H2O <=> N-Carbamoyl-L-aspartate + H+  (cytosol)
   Genes: g.210587.CDS.1380 or g.210587.CDS.2172

4. CTP Synthase (Glutamine) (CTPS2), EC 6.3.4.2
   ATP + L-glutamine + H2O + UTP => ADP + CTP + L-glutamate(1-) + 2 H+ + phosphate  (cytosol)
   Genes: (g.210587.CDS.4788 or g.210587.CDS.372) or g.210587.CDS.4205

5. dihydoorotic acid dehydrogenase (quinone8) (DHORD2)
   (S)-dihydroorotate + Ubiquinone-8 => Orotate + Ubiquinol-8  (cytosol)
   Genes: g.210587.CDS.1023

6. Orotidine-5-phosphate pyrophosphate phosphoribosyltransferase (OROTPT)
   Orotate + 5-Phospho-alpha-D-ribose 1-diphosphate => Orotidine 5-phosphate + Diphosphate  (cytosol)
   Genes: g.210587.CDS.4550 or g.210587.CDS.3809

7. Orotidine-5-Phosphate Decarboxylase (OMPDC), EC 4.1.1.23
   H+ + Orotidine 5-phosphate => CO2 + UMP  (cytosol)
   Genes: g.210587.CDS.2561

8. dihydroorotic acid (menaquinone-8) (DHORD5)
   (S)-dihydroorotate + Menaquinone 8 => Menaquinol 8 + Orotate  (cytosol)
   Genes: g.210587.CDS.1023

9. thymidine kinase GTPThymidine (TMDK2)
   GTP + Thymidine => dTMP + GDP + H+  (cytosol)

10. Uridine Kinase (ATP:Uridine) (URIK1), EC 2.7.1.213, 2.7.1.48
   ATP + Uridine => ADP + H+ + UMP  (cytosol)
   Genes: g.210587.CDS.910

11. cytidine kinase (dCTP:Cytidine) (URIK10)
   Cytidine + dCTP => CMP + dCDP + H+  (cytosol)
   Genes: g.210587.CDS.910

12. cytidine kinase (dUTP:Cytidine) (URIK11)
   Cytidine + dUTP => CMP + dUDP + H+  (cytosol)
   Genes: g.210587.CDS.910

13. cytidine kinase (dATP:Cytidine) (URIK12)
   Cytidine + dATP => CMP + dADP + H+  (cytosol)
   Genes: g.210587.CDS.910

14. cytidine kinase (dGTP:Cytidine) (URIK13)
   Cytidine + dGTP => CMP + dGDP + H+  (cytosol)
   Genes: g.210587.CDS.910

15. cytidine kinase (dTTP:Cytidine) (URIK14)
   Cytidine + dTTP => CMP + dTDP + H+  (cytosol)
   Genes: g.210587.CDS.910

16. uridine kinase (GTP:Uridine) (URIK2), EC 2.7.1.48
   GTP + Uridine => GDP + H+ + UMP  (cytosol)
   Genes: g.210587.CDS.910

17. Urik3 (URIK3), EC 2.7.1.48
   ITP(3-) + Uridine => H+ + IDP(3-) + UMP  (cytosol)
   Genes: g.210587.CDS.910

18. uridine kinase (UTP:Uridine) (URIK4)
   Uridine + UTP => H+ + UDP + UMP  (cytosol)
   Genes: g.210587.CDS.910

19. uridine kinase (dCTP:Uridine) (URIK5)
   dCTP + Uridine => dCDP + H+ + UMP  (cytosol)
   Genes: g.210587.CDS.910

20. uridine kinase (dUTP:Uridine) (URIK6)
   dUTP + Uridine => dUDP + H+ + UMP  (cytosol)
   Genes: g.210587.CDS.910

21. uridine kinase (dATP:Uridine) (URIK7)
   dATP + Uridine => dADP + H+ + UMP  (cytosol)
   Genes: g.210587.CDS.910

22. uridine kinase (dGTP:Uridine) (URIK8)
   dGTP + Uridine => dGDP + H+ + UMP  (cytosol)
   Genes: g.210587.CDS.910

23. uridine kinase (dTTP:Uridine) (URIK9)
   dTTP + Uridine => dTDP + H+ + UMP  (cytosol)
   Genes: g.210587.CDS.910

24. yUMP synthetase (YUMPS)
   alpha-D-Ribose 5-phosphate + uracil <=> H2O + Pseudouridine 5-phosphate  (cytosol)
   Genes: (g.210587.CDS.3771 and g.210587.CDS.170) or (g.210587.CDS.602 and (g.210587.CDS.4734 or g.210587.CDS.164) and g.210587.CDS.2203 and g.210587.CDS.3366 and g.210587.CDS.2783 and g.210587.CDS.1865)

Genes: g.210587.CDS.883, g.210587.CDS.702, g.210587.CDS.4788, g.210587.CDS.372, g.210587.CDS.4205, g.210587.CDS.1023, g.210587.CDS.1380, g.210587.CDS.2172, g.210587.CDS.2561, g.210587.CDS.4550, g.210587.CDS.3809, g.210587.CDS.910, g.210587.CDS.3771, g.210587.CDS.170, g.210587.CDS.602, g.210587.CDS.4734, g.210587.CDS.164, g.210587.CDS.2203, g.210587.CDS.3366, g.210587.CDS.2783, g.210587.CDS.1865